One subsystem of HOT1A3_ProkkaAnnotation_gapfill_model_SEED_model (wosnat/HOT1A3-model), a genome-scale metabolic model of an organism or community that the file does not name: 3 reactions and 3 genes.
The model file names no subsystems; reactions are grouped by the subsystem or pathway that their identifiers have in BiGG, VMH, KEGG or MetaCyc, so a group may be only a fragment of its pathway.

reaction | equation | compartment | EC | gene rule | PMID
UDP-N-acetylmuramate:L-alanine ligase (ADP-forming) | ATP + L-Alanine + UDP-MurNAc → ADP + Phosphate + H+ + UDP-N-acetylmuramoyl-L-alanine | cytosol_0 | 6.3.2.8 | ACZ81_RS14760 | -
UDP-N-acetylmuramoyl-L-alanine:D-glutamate ligase(ADP-forming) | ATP + D-Glutamate + UDP-N-acetylmuramoyl-L-alanine → ADP + Phosphate + H+ + UDP-N-acetylmuramoyl-L-alanyl-D-glutamate | cytosol_0 | 6.3.2.9 | ACZ81_RS14775 | -
D-Glutamine amidohydrolase | H2O + D-Glutamine ⇌ NH3 + D-Glutamate | cytosol_0 | 3.5.1.2, 3.5.1.35, 3.5.1.38 | ACZ81_RS13670 | -

Subsystem: D-Glutamine and D-glutamate metabolism